Nucleotide interconversion in Escherichia coli O103H25 str CVM9340
Subsystem of AGORA2 Escherichia coli O103H25 str CVM9340, a genome-scale metabolic model of Escherichia coli O103H25 str CVM9340, version 2.01. It holds 85 reactions and 72 genes.

- 2,3-cyclic UMP(1-) + Water → 3-UMP(2-) + proton in the cytosol. 2,3-Cyclic UMP 3-nucleotidohydrolase (EC 3.1.4.16), encoded by BD78_RS14820.
- 2,3-Cyclic CMP + Water → 3-cmp + proton in the cytosol. 2,3-Cyclic CMP 3-nucleotidohydrolase (EC 3.1.4.16), encoded by BD78_RS14820.
- 2,3-Cyclic AMP + Water → 3-AMP(2-) + proton in the cytosol. 2,3-Cyclic AMP 3-nucleotidohydrolase (EC 3.1.4.16), encoded by BD78_RS14820.
- 2,3-Cyclic GMP + Water → 3-GMP + proton in the cytosol. 2,3-Cyclic GMP 3-nucleotidohydrolase (EC 3.1.4.16), encoded by BD78_RS14820.
- AMP + ATP ⇌ 2 ADP in the cytosol. Adenylate Kinase (EC 2.7.4.3), encoded by 1165940.3.3558_17.peg.
- AMP + triphosphate(5-) ⇌ ADP + Diphosphate in the cytosol. adenylate kinase (Inorganic triphosphate) (EC 2.7.4.3), encoded by BD78_RS08145 or WP_001220233.1.
- AMP + GTP ⇌ ADP + GDP in the cytosol. Adentylate Kinase (GTP) (EC 2.7.4.10, 2.7.4.4), encoded by 1165940.3.3558_17.peg.
- ATP → 3,5-cyclic AMP(1-) + Diphosphate in the cytosol. Adenylate Cyclase (EC 4.6.1.1), encoded by (BD78_RS19085 or BD78_RS14535 or WP_000281680.1) or (WP_000281680.1 or BD78_RS14535 or BD78_RS19085).
- 3,5-cyclic AMP(1-) + Water → AMP + proton in the cytosol. 3, 5-Cyclic-Nucleotide Phosphodiesterase (EC 3.1.4.17, 3.1.4.53), encoded by BD78_RS14435.
- ADPribose + Water → AMP + 2 proton + alpha-D-Ribose 5-phosphate in the cytosol. ADPribose Diphosphatase (EC 3.6.1.13), encoded by WP_000917117.1 or BD78_RS14445.
- AMP + Water → Adenine + alpha-D-Ribose 5-phosphate in the cytosol. AMP nucleosidase (EC 3.2.2.4), encoded by BD78_RS17695 or WP_001060244.1.
- Adenine + Water + proton → Hypoxanthine + Ammonium in the cytosol. adenine deaminase (EC 3.5.4.2), encoded by BD78_RS01795 or WP_001065694.1.
- Water + Hypoxanthine + Nicotinamide adenine dinucleotide → proton + Nicotinamide adenine dinucleotide - reduced + Xanthine in the cytosol. hypoxanthine dehydrogenase (EC 1.17.1.4), encoded by BD78_RS20860 or BD78_RS25175 or BD78_RS25180 or BD78_RS25185.
- hydrogenphosphate + xanthosine ⇌ alpha-D-Ribose 1-phosphate + Xanthine in the cytosol. Purine-Nucleoside Phosphorylase (Xanthosine) (EC 2.4.2.-, 2.4.2.1), encoded by BD78_RS10170 or WP_000224877.1.
- Adenosine + hydrogenphosphate ⇌ Adenine + alpha-D-Ribose 1-phosphate in the cytosol. Purine-Nucleoside Phosphorylase (Adenosine) (EC 2.4.2.1), encoded by BD78_RS10170 or WP_000224877.1.
- P(1),P(4)-bis(5-adenosyl) tetraphosphate(4-) + Water → 2 ADP + 2 proton in the cytosol. Ap4A hydrolase (EC 3.6.1.41), encoded by BD78_RS11315.
- Water + adenosine 3,5-bismonophosphate(4-) → AMP + hydrogenphosphate in the cytosol. 3, 5-Bisphosphate Nucleotidase (EC 3.1.3.7, 3.1.3.97), encoded by BD78_RS14815.
- 3,5-Cyclic nucleotide + Water ⇌ Nucleoside 5-phosphate in the cytosol. 3,5-Cyclic-nucleotide 5-nucleotidohydrolase, encoded by BD78_RS14435.
- ATP + Cytidine → ADP + CMP + proton in the cytosol. ATPcytidine 5-Phosphotransferase (EC 2.7.1.213, 2.7.1.48), encoded by BD78_RS17285 or WP_001369718.1 or (BD78_RS24860 or WP_000808392.1).
- Cytidine + GTP → CMP + GDP + proton in the cytosol. cytidine kinase (GTP) (EC 2.7.1.213, 2.7.1.48), encoded by BD78_RS17285 or WP_001369718.1 or (WP_000808392.1 or BD78_RS24860).
- ATP + CMP ⇌ ADP + CDP in the cytosol. Cytidylate Kinase (CMP) (EC 2.7.4.14, 2.7.4.25), encoded by WP_000125016.1 or BD78_RS11960.
- AMP + CTP ⇌ ADP + CDP in the cytosol. adenylate kinase (CTP), encoded by 1165940.3.3558_17.peg.
- ATP + CDP ⇌ ADP + CTP in the cytosol. Nucleoside-Diphosphate Kinase (ATP:CDP) (EC 2.7.4.6), encoded by BD78_RS07045 or WP_000963837.1.
- CTP + Water + proton → Ammonium + UTP in the cytosol. dCTP deaminase (EC 3.5.4.13), encoded by BD78_RS17290 or WP_001234767.1.
- ATP + Ammonium + UTP → ADP + CTP + 2 proton + hydrogenphosphate in the cytosol. CTP Synthase (NH3) (EC 6.3.4.2), encoded by BD78_RS24745 or (BD78_RS03085 or WP_000207686.1).
- CTP + Reduced thioredoxin → dCTP + Water + Oxidized thioredoxin in the cytosol. ribonucleoside-triphosphate reductase (CTP) (EC 1.17.4.2), encoded by BD78_RS14705.
- AMP + dCTP ⇌ ADP + dCDP in the cytosol. adenylate kinase (dCTP), encoded by 1165940.3.3558_17.peg.
- ATP + dCMP ⇌ ADP + dCDP in the cytosol. Cytidylate Kinase (dCMP) (EC 2.7.4.13, 2.7.4.14, 2.7.4.25), encoded by WP_000125016.1 or BD78_RS11960.
- ATP + dCDP ⇌ ADP + dCTP in the cytosol. Nucleoside-Diphosphate Kinase (ATP:dCDP) (EC 2.7.4.6), encoded by BD78_RS07045 or WP_000963837.1.
- dCTP + Water + proton → dUTP + Ammonium in the cytosol. dCTP deaminase (EC 3.5.4.13), encoded by WP_001234767.1 or BD78_RS17290.
- AMP + dUTP ⇌ ADP + dUDP in the cytosol. adenylate kinase (dUTP), encoded by 1165940.3.3558_17.peg.
- ATP + dUDP ⇌ ADP + dUTP in the cytosol. Nucleoside-Diphosphate Kinase (ATP:dUDP) (EC 2.7.4.6), encoded by BD78_RS07045 or WP_000963837.1.
- ATP + dUMP ⇌ ADP + dUDP in the cytosol. ATP:dUMP Phosphotransferase (EC 3.2.1.18), encoded by BD78_RS01895 or BD78_RS20220 or WP_001366734.1.
- Cytidine + UTP → CMP + proton + UDP in the cytosol. UTPcytidine 5-phosphotransferase (EC 2.7.1.48), encoded by BD78_RS17285 or WP_001369718.1 or (BD78_RS24860 or WP_000808392.1).
- ATP + UDP ⇌ ADP + UTP in the cytosol. Nucleoside-Diphosphate Kinase (ATP:UDP) (EC 2.7.4.6), encoded by 1165940.3.3783_16.peg.
- Reduced thioredoxin + UTP → dUTP + Water + Oxidized thioredoxin in the cytosol. ribonucleoside-triphosphate reductase (UTP) (EC 1.17.4.2), encoded by BD78_RS14705.
- AMP + UTP ⇌ ADP + UDP in the cytosol. Uridine triphosphate:AMP phosphotransferase (EC 2.7.4.10), encoded by 1165940.3.3558_17.peg.
- CDP + Reduced thioredoxin → dCDP + Water + Oxidized thioredoxin in the cytosol. Ribonucleoside-Diphosphate Reductase (CDP) (EC 1.17.4.1), encoded by BD78_RS01250 or (BD78_RS05475 and BD78_RS05470 and BD78_RS05480) or BD78_RS01245.
- ATP + dGMP ⇌ ADP + dGDP in the cytosol. Deoxyguanylate Kinase (dGMP:ATP) (EC 2.7.4.12, 2.7.4.13, 2.7.4.8), encoded by (BD78_RS01895 or BD78_RS20220 or WP_001366734.1) or (BD78_RS01895 or WP_001366734.1 or BD78_RS20220).
- AMP + dGTP ⇌ ADP + dGDP in the cytosol. adenylate kinase (dGTP), encoded by 1165940.3.3558_17.peg.
- ATP + dGDP ⇌ ADP + dGTP in the cytosol. Nucleoside-Diphosphate Kinase (ATP:dGDP) (EC 2.7.4.6), encoded by BD78_RS07045 or WP_000963837.1.
- ATP + Deoxyuridine → ADP + dUMP + proton in the cytosol. Deoxyuridine Kinase (ATP:Deoxyuridine) (EC 2.7.1.145, 2.7.1.21), encoded by (WP_000068077.1 or BD78_RS00900) or WP_001173673.1.
- dUMP + 5,10-Methylenetetrahydrofolate → 7,8-Dihydrofolate + dTMP in the cytosol. Thymidylate Synthase (EC 2.1.1.45), encoded by 1165940.3.91_20.peg.
- ATP + dTMP → ADP + dTDP in the cytosol. DTMP Kinase (EC 2.7.4.12, 2.7.4.13, 2.7.4.9), encoded by WP_001257000.1 or BD78_RS15485.
- AMP + dTTP ⇌ ADP + dTDP in the cytosol. adenylate kinase (dTTP), encoded by 1165940.3.3558_17.peg.
- ATP + dTDP ⇌ ADP + dTTP in the cytosol. Nucleoside-Diphosphate Kinase (ATP:dTDP) (EC 2.7.4.6), encoded by BD78_RS07045 or WP_000963837.1.
- Deoxyuridine + hydrogenphosphate ⇌ 2-Deoxy-D-ribose 1-phosphate + uracil in the cytosol. Deoxyuridine Phosphorylase (EC 2.4.2.1, 2.4.2.2, 2.4.2.3, 2.4.2.4), encoded by BD78_RS10170 or WP_000224877.1.
- Guanosine 3-diphosphate 5-triphosphate + Water → proton + hydrogenphosphate + Guanosine 3,5-bis(diphosphate) in the cytosol. guanosine-5-triphosphate,3-diphosphate diphosphatase (EC 3.6.1.40), encoded by WP_001299253.1 or BD78_RS19230.
- Water + Guanosine 3,5-bis(diphosphate) → GDP + Diphosphate in the cytosol. guanosine-3,5-bis(diphosphate) 3-diphosphatase (EC 3.1.7.2), encoded by BD78_RS24765 or BD78_RS01885.
- Water + Inosine → Hypoxanthine + D-ribose in the cytosol. Inosine hydrolase (EC 3.2.2.8), encoded by BD78_RS22210 or BD78_RS11205.
- ATP + GDP ⇌ ADP + GTP in the cytosol. Nucleoside-Diphosphate Kinase (ATP:GDP) (EC 2.7.4.6), encoded by BD78_RS07045 or WP_000963837.1.
- ATP + dIDP ⇌ ADP + dITP(4-) in the cytosol. Nucleoside-Diphosphate Kinase (ATP:DIDP) (EC 2.7.4.6), encoded by WP_000963837.1.
- ATP + Nucleoside phosphate ⇌ ADP + Nucleoside diphosphate in the cytosol. ATP:nucleoside-phosphate phosphotransferase, encoded by WP_001366734.1 or BD78_RS20220 or BD78_RS01895.
- dAMP(2-) + Water → 2-deoxyadenosine + hydrogenphosphate in the cytosol. 5-Nucleotidase (dAMP) (EC 3.1.3.5, 3.1.3.89), encoded by BD78_RS08115.
- 2-deoxyadenosine + Water + proton → Deoxyinosine + Ammonium in the cytosol. Deoxyadenosine Deaminase (EC 3.5.4.4), encoded by BD78_RS21300 or WP_000567492.1.
- AMP + Water → Adenosine + hydrogenphosphate in the cytosol. 5-Nucleotidase (AMP) (EC 3.1.3.5), encoded by BD78_RS08115.
- Adenosine + ATP → ADP + AMP + proton in the cytosol. Adenosine Kinase (EC 2.7.1.20, 2.7.1.74), encoded by WP_001269527.1 or BD78_RS12875.
- dGMP + Water → Deoxyguanosine + hydrogenphosphate in the cytosol. 5-Nucleotidase (dGMP) (EC 3.1.3.5, 3.1.3.89), encoded by BD78_RS08115.
- 3,5-cyclic GMP(1-) + Water → GMP + proton in the cytosol. 3, 5-Cyclic-Nucleotide Phosphodiesterase (EC 3.1.4.17, 3.1.4.35), encoded by BD78_RS14435.
- ATP + GMP ⇌ ADP + GDP in the cytosol. Guanylate Kinase (GMP:ATP) (EC 2.7.4.8), encoded by (WP_001366734.1 or BD78_RS20220 or BD78_RS01895) or (BD78_RS20220 or WP_001366734.1 or BD78_RS01895).
- dATP + GMP ⇌ dADP + GDP in the cytosol. guanylate kinase (GMPdATP) (EC 2.7.4.8), encoded by BD78_RS01895 or WP_001366734.1 or BD78_RS20220.
- AMP + dATP ⇌ ADP + dADP in the cytosol. adenylate kinase (dATP), encoded by 1165940.3.3558_17.peg.
- ATP + dADP ⇌ ADP + dATP in the cytosol. Nucleoside-Diphosphate Kinase (ATP:dADP) (EC 2.7.4.6), encoded by BD78_RS07045 or WP_000963837.1.
- ATP + dAMP(2-) ⇌ ADP + dADP in the cytosol. ATP:AMP Phosphotransferase Ec:2.7.4.11, encoded by BD78_RS08145 or WP_001220233.1.
- GMP + 2 proton + Nicotinamide adenine dinucleotide phosphate - reduced → IMP + Nicotinamide adenine dinucleotide phosphate + Ammonium in the cytosol. GMP Reductase (EC 1.7.1.7), encoded by 1165940.3.2575.peg.
- L-aspartate + GTP + IMP → N6-(1,2-Dicarboxyethyl)-AMP + GDP + 2 proton + hydrogenphosphate in the cytosol. Adenylosuccinate Synthase (EC 6.3.4.4), encoded by 1165940.3.2142.peg or 1165940.3.2143.peg.
- Water + IMP + Nicotinamide adenine dinucleotide → proton + Nicotinamide adenine dinucleotide - reduced + Xanthosine 5-phosphate in the cytosol. IMP Dehydrogenase (EC 1.1.1.205), encoded by 1165940.3.3795_19.peg.
- ATP + L-glutamine + Water + Xanthosine 5-phosphate → AMP + L-glutamate + GMP + 2 proton + Diphosphate in the cytosol. GMP Synthase (EC 6.3.5.2), encoded by 1165940.3.3794_17.peg.
- GMP + Water → Guanosine + hydrogenphosphate in the cytosol. 5-Nucleotidase (GMP) (EC 3.1.3.5), encoded by BD78_RS08115.
- Guanosine + Water → Guanine + D-ribose in the cytosol. Guanosine ribohydrolase (EC 3.2.2.1), encoded by BD78_RS11205 or BD78_RS22210.
- ATP + Guanosine → ADP + GMP + proton in the cytosol. guanosine kinase (EC 2.7.1.73), encoded by BD78_RS08130.
- Guanosine + Water + proton ⇌ Ammonium + xanthosine in the cytosol. Guanosine Aminohydrolase (EC 3.5.4.15), encoded by BD78_RS17480.
- Water + xanthosine → D-ribose + Xanthine in the cytosol. Xanthosine hydrolase (EC 3.2.2.8), encoded by BD78_RS22210 or BD78_RS11205.
- Water + Xanthosine 5-phosphate → hydrogenphosphate + xanthosine in the cytosol. 5-Nucleotidase (XMP) (EC 3.1.3.5), encoded by BD78_RS08115.
- ADP + Reduced thioredoxin → dADP + Water + Oxidized thioredoxin in the cytosol. Ribonucleoside-Diphosphate Reductase (ADP) (EC 1.17.4.1), encoded by BD78_RS01250 or (BD78_RS05475 and BD78_RS05470 and BD78_RS05480) or BD78_RS01245.
- GDP + Reduced thioredoxin → dGDP + Water + Oxidized thioredoxin in the cytosol. Ribonucleoside-Diphosphate Reductase (GDP) (EC 1.17.4.1), encoded by BD78_RS01250 or (BD78_RS05475 and BD78_RS05480 and BD78_RS05470) or BD78_RS01245.
- Reduced thioredoxin + UDP → dUDP + Water + Oxidized thioredoxin in the cytosol. Ribonucleoside-Diphosphate Reductase (UDP) (EC 1.17.4.1), encoded by BD78_RS01250 or (BD78_RS05475 and BD78_RS05480 and BD78_RS05470) or BD78_RS01245.
- ATP + Reduced thioredoxin → dATP + Water + Oxidized thioredoxin in the cytosol. ribonucleoside-triphosphate reductase (ATP) (EC 1.17.4.2), encoded by BD78_RS14705.
- GTP + Reduced thioredoxin → dGTP + Water + Oxidized thioredoxin in the cytosol. ribonucleoside-triphosphate reductase (GTP) (EC 1.17.4.2), encoded by BD78_RS14705.
- ATP + proton + sulfate → 5-adenylyl sulfate(2-) + Diphosphate in the cytosol. Sulfate Adenylyltransferase (EC 2.7.7.4), encoded by 1165940.3.169_10.peg or 1165940.3.170_9.peg.
- 5-adenylyl sulfate(2-) + ATP → ADP + proton + Phosphoadenosine phosphosulfate in the cytosol. Adenylyl-Sulfate Kinase (EC 2.7.1.25), encoded by 1165940.3.171.peg.
- ATP + Thymidine → ADP + dTMP + proton in the cytosol. Thymidine Kinase (ATP:Thymidine) (EC 2.7.1.145, 2.7.1.21), encoded by (BD78_RS00900 or WP_000068077.1) or WP_001173673.1.
- ATP + UMP ⇌ ADP + UDP in the cytosol. UMP Kinase (EC 2.7.4.14, 2.7.4.22, 2.7.4.4), encoded by (WP_001220233.1 or BD78_RS08145) or (WP_001366734.1 or BD78_RS20220 or BD78_RS01895).
- Cytidine + ITP(3-) → CMP + proton + IDP(3-) in the cytosol. ITPcytidine 5-phosphotransferase (EC 2.7.4.14), encoded by (BD78_RS11960 or WP_000125016.1) or (BD78_RS24860 or WP_000808392.1).
- ATP + IDP(3-) ⇌ ADP + ITP(3-) in the cytosol. Nucleoside-Diphosphate Kinase (ATP:IDP) (EC 2.7.4.6), encoded by BD78_RS07045 or WP_000963837.1.

Genes: BD78_RS14820, BD78_RS01795, WP_001065694.1, 1165940.3.3558_17.peg, BD78_RS08145, WP_001220233.1, BD78_RS19085, BD78_RS14535, WP_000281680.1, WP_001269527.1, BD78_RS12875, WP_000917117.1, BD78_RS14445, 1165940.3.171.peg, 1165940.3.2142.peg, 1165940.3.2143.peg, BD78_RS17695, WP_001060244.1, BD78_RS11315, BD78_RS14815, BD78_RS14435, BD78_RS24745, BD78_RS03085, WP_000207686.1, BD78_RS17285, WP_001369718.1, BD78_RS24860, WP_000808392.1, BD78_RS11960, WP_000125016.1, BD78_RS21300, WP_000567492.1, WP_001234767.1, BD78_RS17290, BD78_RS01895, BD78_RS20220, WP_001366734.1, WP_001257000.1, BD78_RS15485, WP_000068077.1, BD78_RS00900, WP_001173673.1, BD78_RS10170, WP_000224877.1, 1165940.3.2575.peg, 1165940.3.3794_17.peg, BD78_RS11205, BD78_RS22210, BD78_RS08130, WP_001299253.1, BD78_RS19230, BD78_RS20860, BD78_RS25175, BD78_RS25180, BD78_RS25185, 1165940.3.3795_19.peg, BD78_RS07045, WP_000963837.1, 1165940.3.3783_16.peg, BD78_RS08115, BD78_RS24765, BD78_RS01885, BD78_RS01250, BD78_RS05475, BD78_RS05470, BD78_RS05480, BD78_RS01245, BD78_RS14705, 1165940.3.169_10.peg, 1165940.3.170_9.peg, 1165940.3.91_20.peg, BD78_RS17480